AGORA2 Acinetobacter calcoaceticus TG19593: Valine, leucine, and isoleucine metabolism
Organism: Acinetobacter calcoaceticus TG19593
39 reactions and 74 genes.

1. 3-hydroxyisobutyryl-CoA hydrolase, EC 3.1.2.4
   (S)-3-Hydroxyisobutyryl-CoA + Water → 3-hydroxy-2-methylpropanoate + Coenzyme A + proton  (cytosol)
   Genes: (B791_RS0102930 or B791_RS0110635) or (B791_RS0102930 or B791_RS0110635)

2. 3 hydroxyisobutyrate dehydrogenase, EC 1.1.1.31
   3-hydroxy-2-methylpropanoate + Nicotinamide adenine dinucleotide → 2-methyl-3-oxopropanoate + proton + Nicotinamide adenine dinucleotide - reduced  (cytosol)
   Genes: (WP_035360306.1 or B791_RS0110655 or B791_RS0103315 or B791_RS0117850 or WP_017390616.1 or WP_003655640.1) or (WP_017390414.1 or WP_017390348.1 or B791_RS0101780 or WP_017392458.1 or B791_RS0114785 or B791_RS0117695 or WP_017390846.1 or B791_RS0101330 or B791_RS0109370) or (WP_017390616.1 or WP_003655640.1 or B791_RS0117850 or B791_RS0110655 or B791_RS0103315 or WP_035360306.1)

3. methylmalonate-semialdehyde dehydrogenase, EC 1.2.1.27
   2-methyl-3-oxopropanoate + Coenzyme A + Nicotinamide adenine dinucleotide → Carbon dioxide + Nicotinamide adenine dinucleotide - reduced + Propanoyl-CoA  (cytosol)
   Genes: B791_RS0110660 or B791_RS0104585

4. acyl-CoA dehydrogenase (Isobutiryl-CoA), EC 1.3.8.1
   2 isobutyryl-CoA(4-) + O2 → 2 2-Methylprop-2-enoyl-CoA + 2 Water  (cytosol)
   Genes: B791_RS0101740 or B791_RS0110645 or B791_RS0103190 or B791_RS0101795 or B791_RS0111095 or B791_RS0114790 or B791_RS0100200 or B791_RS0113700 or B791_RS0113970 or B791_RS0110185

5. 2-Methylpropanoyl-coa[c]:(acceptor) 2,3-oxidoreductase, EC 1.3.8.1, 1.3.8.7, 1.3.99.12
   Flavin adenine dinucleotide oxidized + isobutyryl-CoA(4-) ⇌ 2-Methylprop-2-enoyl-CoA + Flavin adenine dinucleotide reduced  (cytosol)
   Genes: B791_RS0103185

6. L-2-aminohexanedioate:L-cysteine:L-valine ligase (AMP-forming, valine-inverting)
   L-2-aminoadipate(1-) + 3 ATP + L-cysteine + Water + L-valine ⇌ 3 AMP + delta(L-2-Aminoadipyl)-L-cysteinyl-D-valine + 3 proton + 3 Diphosphate  (cytosol)
   Genes: WP_005038008.1

7. dihydroxy-acid dehydratase (2,3-dihydroxy-3-methylbutanoate), EC 4.2.1.9
   (R)-2,3-Dihydroxy-3-methylbutanoate → 3-methyl-2-oxobutanoate + Water  (cytosol)
   Genes: 1221295.3.1350.peg

8. 3-methyl-2-oxobutanoate synthase, EC 2.3.3.13, 4.1.3.12
   3-Carboxy-3-hydroxy-4-methylpentanoate + Coenzyme A + proton ⇌ 3-methyl-2-oxobutanoate + Acetyl-CoA + Water  (cytosol)
   Genes: 1221295.3.1662.peg

9. Valine Transaminase, EC 2.6.1.42, 2.6.1.6
   2-Oxoglutarate + L-valine ⇌ 3-methyl-2-oxobutanoate + L-glutamate  (cytosol)
   Genes: 1221295.3.3413_18.peg

10. Isoleucine Transaminase, EC 2.6.1.42
   2-Oxoglutarate + L-isoleucine ⇌ 3-methyl-2-oxopentanoate + L-glutamate  (cytosol)
   Genes: 1221295.3.3413_18.peg

11. 2-oxoisovalerate dehydrogenase (acylating; 3-methyl-2-oxopentanoate), EC 1.2.1.25
   3-methyl-2-oxopentanoate + Coenzyme A + Nicotinamide adenine dinucleotide → 2-methylbutanoyl-CoA(4-) + Carbon dioxide + Nicotinamide adenine dinucleotide - reduced  (cytosol)

12. (S)-2-methylbutanoyl-coa[c]:acceptor 2,3-oxidoreductase, EC 1.3.8.1, 1.3.8.7, 1.3.99.12
   2-methylbutanoyl-CoA(4-) + Flavin adenine dinucleotide oxidized ⇌ 2-methylcrotonoyl-CoA(4-) + Flavin adenine dinucleotide reduced  (cytosol)
   Genes: B791_RS0103185

13. (S)-2-methylbutanoyl-CoA:oxygen 2,3-oxidoreductase, EC 1.3.8.1
   2 2-methylbutanoyl-CoA(4-) + O2 → 2 2-methylcrotonoyl-CoA(4-) + 2 Water  (cytosol)
   Genes: (B791_RS0110605 or B791_RS0109660) or (B791_RS0114790 or B791_RS0111095 or B791_RS0103190 or B791_RS0101795 or B791_RS0110645 or B791_RS0101740 or B791_RS0113970 or B791_RS0110185 or B791_RS0113700 or B791_RS0100200)

14. Leucine Transaminase, EC 2.6.1.42, 2.6.1.6, 2.6.1.67
   2-Oxoglutarate + L-leucine ⇌ 4-methyl-2-oxopentanoate + L-glutamate  (cytosol)
   Genes: 1221295.3.3413_18.peg

15. 2-oxoisovalerate dehydrogenase (acylating; 4-methyl-2-oxopentaoate), EC 1.2.1.25
   4-methyl-2-oxopentanoate + Coenzyme A + Nicotinamide adenine dinucleotide ⇌ Carbon dioxide + Isovaleryl-CoA + Nicotinamide adenine dinucleotide - reduced  (cytosol)

16. 3-Methylbutanoyl-CoA:(acceptor) 2,3-oxidoreductase, EC 1.3.8.4
   Flavin adenine dinucleotide oxidized + Isovaleryl-CoA ⇌ 3-methylbut-2-enoyl-CoA(4-) + Flavin adenine dinucleotide reduced  (cytosol)
   Genes: B791_RS0101875 or WP_003651160.1

17. Methylcrotonyl-CoA carboxylase, EC 6.4.1.4
   3-methylbut-2-enoyl-CoA(4-) + ATP + Bicarbonate ⇌ trans-3-methylglutaconyl-CoA(5-) + ADP + proton + hydrogenphosphate  (cytosol)
   Genes: B791_RS0101860 or (unknown gene and B791_RS0101870)

18. (S)-3-Hydroxy-3-methylglutaryl-CoA hydro-lyase, EC 4.2.1.18
   Hydroxymethylglutaryl-CoA ⇌ trans-3-methylglutaconyl-CoA(5-) + Water  (cytosol)
   Genes: B791_RS0101865 or B791_RS0101865

19. (2R,3S)-3-methylmalate:NAD+ oxidoreductase
   D-erythro-3-Methylmalate + Nicotinamide adenine dinucleotide → 2-Oxobutanoate + Carbon dioxide + Nicotinamide adenine dinucleotide - reduced  (cytosol)
   Genes: 1221295.3.1717.peg

20. (S)-2-Aceto-2-hydroxybutanoate pyruvate-lyase (carboxylating), EC 2.2.1.6
   2-Oxobutanoate + Hydroxy ethyl Thiamin diphosphate ⇌ (S)-2-Aceto-2-hydroxybutanoate + Thiamine diphosphate  (cytosol)
   Genes: 1221295.3.1595_7.peg or 1221295.3.1596_6.peg

21. (S)-2-Aceto-2-hydroxybutanoate isomerase, EC 1.1.1.86, 5.4.99.3
   (S)-2-Aceto-2-hydroxybutanoate ⇌ (R)-3-Hydroxy-3-methyl-2-oxopentanoate  (cytosol)
   Genes: (ilvC or B791_RS0108160) or (ilvC or B791_RS0108160)

22. (R)-2,3-Dihydroxy-3-methylpentanoate:NADP+ oxidoreductase, EC 1.1.1.86
   (R)-2,3-Dihydroxy-3-methylpentanoate + Nicotinamide adenine dinucleotide phosphate ⇌ (R)-3-Hydroxy-3-methyl-2-oxopentanoate + proton + Nicotinamide adenine dinucleotide phosphate - reduced  (cytosol)
   Genes: (ilvC or B791_RS0108160) or (B791_RS0108160 or ilvC)

23. ketol-acid reductoisomerase (2-Acetolactate), EC 1.1.1.86
   (S)-2-Aceto-2-hydroxybutanoate + proton + Nicotinamide adenine dinucleotide phosphate - reduced ⇌ (R)-2,3-Dihydroxy-3-methylpentanoate + Nicotinamide adenine dinucleotide phosphate  (cytosol)
   Genes: 1221295.3.1594.peg

24. Dihydroxy-acid dehydratase (2,3-dihydroxy-3-methylpentanoate), EC 4.2.1.9
   (R)-2,3-Dihydroxy-3-methylpentanoate → 3-methyl-2-oxopentanoate + Water  (cytosol)
   Genes: 1221295.3.1350.peg

25. pyruvatethiamin diphosphate acetaldehydetransferase, EC 2.2.1.6
   proton + Pyruvate + Thiamine diphosphate → Carbon dioxide + Hydroxy ethyl Thiamin diphosphate  (cytosol)
   Genes: B791_RS0113285 or ((ilvN or B791_RS0108165) and B791_RS0108170) or B791_RS0106255 or WP_003654952.1 or B791_RS0113285

26. 2-Acetolactate pyruvate-lyase (carboxylating), EC 2.2.1.6
   (S)-2-Acetolactate + Thiamine diphosphate ⇌ Hydroxy ethyl Thiamin diphosphate + Pyruvate  (cytosol)
   Genes: 1221295.3.1595_7.peg or 1221295.3.1596_6.peg

27. acetolactate synthase, EC 2.2.1.6
   proton + 2 Pyruvate → (S)-2-Acetolactate + Carbon dioxide  (cytosol)
   Genes: WP_003654952.1

28. (S)-2-Acetolactate isomerase, EC 5.4.99.3, 1.1.1.86
   (S)-2-Acetolactate ⇌ 2-Oxo-3-hydroxyisovalerate  (cytosol)
   Genes: 1221295.3.1594.peg

29. ketol-acid reductoisomerase (2,3-dihydroxy-3-methylbutanoate), EC 1.1.1.86
   (R)-2,3-Dihydroxy-3-methylbutanoate + Nicotinamide adenine dinucleotide phosphate ⇌ 2-Oxo-3-hydroxyisovalerate + proton + Nicotinamide adenine dinucleotide phosphate - reduced  (cytosol)
   Genes: 1221295.3.1594.peg

30. ketol-acid reductoisomerase (2,3-dihydroxy-3-methylbutanoate), EC 1.1.1.86
   (R)-2,3-Dihydroxy-3-methylbutanoate + Nicotinamide adenine dinucleotide phosphate ⇌ (S)-2-Acetolactate + proton + Nicotinamide adenine dinucleotide phosphate - reduced  (cytosol)
   Genes: 1221295.3.1594.peg

31. Lipoamide synthase, EC 1.2.4.1
   S-Acetyldihydrolipoamide + Thiamine diphosphate → Hydroxy ethyl Thiamin diphosphate + lipoamide  (cytosol)
   Genes: B791_RS0106255

32. 3-isopropylmalate dehydrogenase (EC 1.1.1.85)
   3-Carboxy-2-hydroxy-4-methylpentanoate + Nicotinamide adenine dinucleotide ⇌ 3-Carboxy-4-methyl-2-oxopentanoate + proton + Nicotinamide adenine dinucleotide - reduced  (cytosol)
   Genes: 1221295.3.1717.peg

33. 2-Oxo-4-methyl-3-carboxypentanoate decarboxylation, EC 1.1.1.85
   3-Carboxy-4-methyl-2-oxopentanoate + proton → 4-methyl-2-oxopentanoate + Carbon dioxide  (cytosol)

34. 3-isopropylmalate dehydratase, EC 4.2.1.33
   3-Carboxy-2-hydroxy-4-methylpentanoate ⇌ 2-Isopropylmaleate + Water  (cytosol)
   Genes: 1221295.3.1719_16.peg or 1221295.3.1720_15.peg

35. 2-isopropylmalate hydratase, EC 4.2.1.33
   2-Isopropylmaleate + Water ⇌ 3-Carboxy-3-hydroxy-4-methylpentanoate  (cytosol)
   Genes: 1221295.3.1719_16.peg or 1221295.3.1720_15.peg

36. 2-Methylacetyl-CoA thiolase, EC 2.3.1.16
   2-methylacetoacetyl-CoA(4-) + Coenzyme A → Acetyl-CoA + Propanoyl-CoA  (cytosol)
   Genes: B791_RS0115325 or B791_RS0117745 or B791_RS0103605 or B791_RS0117700 or B791_RS0109375

37. (2R,3S)-2-methylmalyl-CoA hydro-lyase (2-methylfumaryl-CoA-forming)
   L-erythro-3-Methylmalyl-CoA ⇌ Water + proton + Mesaconyl-CoA  (cytosol)
   Genes: B791_RS0112800 or WP_017391735.1 or WP_017390411.1 or WP_017390416.1 or B791_RS0109370 or WP_017390394.1 or B791_RS0110640 or WP_003655004.1 or DY143_RS00705 or B791_RS0111935 or WP_017390426.1 or B791_RS0108035 or WP_017391495.1 or B791_RS0101755

38. methylmalonate-semialdehyde dehydrogenase (malonic semialdehyde), EC 1.2.1.27
   Coenzyme A + 3-oxopropanoate + Nicotinamide adenine dinucleotide → Acetyl-CoA + Carbon dioxide + Nicotinamide adenine dinucleotide - reduced  (cytosol)
   Genes: B791_RS0110660 or B791_RS0104585

39. 3-oxoacid CoA-transferase (Succinyl-CoA: acetoacetate), EC 2.8.3.5
   Acetoacetate + Succinyl-CoA → Acetoacetyl-CoA + Succinate  (cytosol)
   Genes: B791_RS0103620